Methionine and cysteine metabolism in Acidaminococcus intestini
Subsystem of Acidaminococcus intestini RyC MR95 (petemeng/metagenomics-best-practices), a genome-scale metabolic model of Acidaminococcus intestini. It holds 4 reactions and 4 genes.
The model file names no subsystems; reactions are grouped by the subsystem or pathway that their identifiers have in BiGG, VMH, KEGG or MetaCyc, so a group may be only a fragment of its pathway.

1. 5 methyltetrahydropteroyltriglutamate homocysteine S methyltransferase, EC 2.1.1.14
   5 Methyltetrahydropteroyltri L glutamate + L-homocysteine → L-methionine + Tetrahydropteroyltri L glutamate  (cytosol)
   Genes: 568816.4.2370_20.peg

2. O-succinylhomoserine lyase reversible, EC 4.2.99.9
   L-cysteine + O-Succinyl-L-homoserine ⇌ L-cystathionine + proton + Succinate  (cytosol)
   Genes: 568816.8.peg.2125

3. O-succinylhomoserine lyase (elimination)
   Water + O-Succinyl-L-homoserine → 2-Oxobutanoate + proton + Ammonium + Succinate  (cytosol)
   Genes: 568816.8.peg.2125

4. L-Serine Ammonia-Lyase Ec:4.3.1.17
   L-serine → Ammonium + Pyruvate  (cytosol)
   Genes: 568816.8.peg.533 and 568816.8.peg.534